AGORA2 Yersinia enterocolitica subsp palearctica YE 149: Glycine, serine, alanine, and threonine metabolism
Organism: Yersinia enterocolitica subsp palearctica YE 149
23 reactions and 41 genes.

- L-aspartate + ATP -> 4-Phospho-L-aspartate + ADP in the cytosol. aspartate kinase, irreversible, encoded by 1329365.3.2751.peg or 1329365.3.2788.peg or 1329365.3.3819.peg.
- L-Aspartate 4-semialdehyde + NADP+ + phosphate <-> 4-Phospho-L-aspartate + H+ + NADPH in the cytosol. aspartate-semialdehyde dehydrogenase (EC 1.2.1.11), encoded by 1329365.3.179_2.peg or 1329365.3.3157_2.peg.
- Choline + NAD+ -> betaine aldehyde + H+ + NADH in the cytosol. choline dehydrogenase (EC 1.1.1.-, 1.1.1.1), encoded by WP_014609437.1 or (WP_005159767.1 or YE149_RS15385).
- L-homoserine + NAD+ <-> L-Aspartate 4-semialdehyde + H+ + NADH in the cytosol. homoserine dehydrogenase (NADH) (EC 1.1.1.3), encoded by 1329365.3.2788_1.peg or 1329365.3.3819_1.peg.
- L-homoserine + NADP+ <-> L-Aspartate 4-semialdehyde + H+ + NADPH in the cytosol. homoserine dehydrogenase (NADPH) (EC 1.1.1.3), encoded by 1329365.3.2788.peg or 1329365.3.3819.peg.
- ATP + L-homoserine -> ADP + H+ + O-phosphonato-L-homoserine(2-) in the cytosol. homoserine kinase (EC 2.7.1.39), encoded by 1329365.3.3820_6.peg.
- H2O + O-phosphonato-L-homoserine(2-) -> phosphate + L-threonine in the cytosol. Threonine Synthase (EC 4.2.3.1), encoded by 1329365.3.3821.peg.
- L-threonine -> Acetaldehyde + Glycine in the cytosol. Threonine aldolase, encoded by 1329365.3.389.peg.
- Glycine + H+ + Lipoylprotein -> S-Aminomethyldihydrolipoylprotein + CO2 in the cytosol. glycine-cleavage complex (EC 1.4.4.2), encoded by YE149_RS02125.
- S-Aminomethyldihydrolipoylprotein + 5,6,7,8-Tetrahydrofolate -> Dihydrolipolprotein + 5,10-Methylenetetrahydrofolate + Ammonium in the cytosol. glycine cleavage complex (EC 2.1.2.10), encoded by (YE149_RS02135 and YE149_RS02130) or (WP_005162140.1 or YE149_RS00450).
- Dihydrolipolprotein + NAD+ -> H+ + Lipoylprotein + NADH in the cytosol. glycine-cleavage complex (EC 1.8.1.4), encoded by YE149_RS07770 or (YE149_RS02130 and YE149_RS02125) or (YE149_RS02130 and unknown genes or WP_005158525.1.
- Acetyl-CoA + Glycine -> L-2-amino-3-oxobutanoic acid + CoA in the cytosol. glycine C-acetyltransferase irreversible, encoded by 1329365.3.2860_4.peg.
- NAD+ + L-threonine -> L-2-amino-3-oxobutanoic acid + H+ + NADH in the cytosol. L-threonine dehydrogenase (EC 1.1.1.103), encoded by 1329365.3.2859.peg.
- L-threonine -> 2-Oxobutanoate + Ammonium in the cytosol. L-Threonine Deaminase (EC 4.3.1.19), encoded by 1329365.3.2119_2.peg or 1329365.3.2987_2.peg or 1329365.3.3325_3.peg or 1329365.3.3557_2.peg.
- H2O + H+ + O-Carbamoyl-L-serine <-> CO2 + 2 Ammonium + Pyruvate in the cytosol. O-carbamoyl-L-serine ammonia-lyase (decarboxylating; pyruvate-forming), encoded by WP_005163643.1 or WP_005162898.1.
- Pyruvate + L-serine <-> L-alanine + 3-hydroxypyruvate in the cytosol. serine-pyruvate aminotransferase (EC 2.6.1.51), encoded by YE149_RS10620 and YE149_RS10620.
- H+ + 3-hydroxypyruvate + NADH <-> D-glycerate + NAD+ in the cytosol. glycerate dehydrogenase (EC 1.1.1.29), encoded by (YE149_RS06705 or YE149_RS14750) or (YE149_RS06705 or YE149_RS14750) or (YE149_RS14750 or YE149_RS06705).
- H+ + 3-hydroxypyruvate + NADPH <-> D-glycerate + NADP+ in the cytosol. Glycerate dehydrogenase (NADP) (EC 1.1.1.79, 1.1.1.81), encoded by (YE149_RS14750 or YE149_RS06705) or (YE149_RS06705 or YE149_RS14750).
- 3-Phospho-D-glycerate + NAD+ <-> 3-phosphonatooxypyruvate(3-) + H+ + NADH in the cytosol. 3-Phospho-D-glycerateNAD+ 2-oxidoreductase (EC 1.1.1.95), encoded by 1329365.3.1486.peg or 1329365.3.2293.peg or 1329365.3.241.peg.
- 3-phosphonatooxypyruvate(3-) + L-glutamate -> 2-Oxoglutarate + O-Phospho-L-serine in the cytosol. Phosphoserine Transaminase (EC 2.6.1.52), encoded by 1329365.3.424_2.peg.
- H2O + O-Phospho-L-serine -> phosphate + L-serine in the cytosol. Phosphoserine Phosphatase (L-Serine) (EC 3.1.3.3), encoded by 1329365.3.351_4.peg or 1329365.3.3798_4.peg or 1329365.3.4240_6.peg.
- Hydrogen sulfide + L-serine -> L-cysteine + H2O in the cytosol. L-Serine hydro-lyase (adding homocysteine), encoded by YE149_RS18805 or WP_005161729.1.
- L-serine + 5,6,7,8-Tetrahydrofolate -> Glycine + H2O + 5,10-Methylenetetrahydrofolate in the cytosol. glycine hydroxymethyltransferase, encoded by 1329365.3.4259.peg.